One subsystem of SRR9205890.asm1 (Gibbons-Lab/2021_microbiome_course_data), a genome-scale metabolic model of an organism or community that the file does not name: 44 reactions and 32 genes.
The model file names no subsystems; reactions are grouped by the subsystem or pathway that their identifiers have in BiGG, VMH, KEGG or MetaCyc, so a group may be only a fragment of its pathway.

1. 3-hydroxyacyl-[acyl-carrier-protein] dehydratase (n-C8:0), EC 2.3.1.-, 2.3.1.85, 2.3.1.86, 4.2.1.58, 4.2.1.59, 4.2.1.61
   (R)-3-Hydroxyoctanoyl-[acyl-carrier protein] -> H2O + Trans-Oct-2-enoyl-[acyl-carrier protein]  (cytosol)
   Genes: k141_23_35
   KEGG R04537; MetaNetX MNXR94888

2. Enoyl-[acyl-carrier-protein] reductase (NADH) (n-C8:0), EC 2.3.1.-
   H+ + Nicotinamide adenine dinucleotide - reduced + Trans-Oct-2-enoyl-[acyl-carrier protein] -> Nicotinamide adenine dinucleotide + Octanoyl-ACP (n-C8:0ACP)  (cytosol)
   Genes: k141_25_48
   MetaNetX MNXR97867

3. Fatty-acyl-ACP hydrolase, EC 3.1.2.21
   H2O + Octanoyl-ACP (n-C8:0ACP) -> Acyl carrier protein + H+ + Octanoate (n-C8:0)  (cytosol)
   MetaNetX MNXR99125

4. Acyl-[acyl-carrier-protein] synthetase  (n-C14:1), EC 6.2.1.20
   Acyl carrier protein + ATP + Tetradecenoate (n-C14:1) -> AMP + Diphosphate + Cis-tetradec-7-enoyl-[acyl-carrier protein] (n-C14:1)  (cytosol)
   Genes: k141_26_333 or k141_35_321
   MetaNetX MNXR95141

5. Acyl-[acyl-carrier-protein] synthetase  (n-C16:1)
   Acyl carrier protein + ATP + Hexadecenoate (n-C16:1) -> AMP + Cis-hexadec-9-enoyl-[acyl-carrier protein] (n-C16:1) + Diphosphate  (cytosol)
   Genes: k141_26_333 or k141_35_321
   MetaNetX MNXR95143

6. Acyl-[acyl-carrier-protein] synthetase  (n-C12:0), EC 6.2.1.
   Acyl carrier protein + ATP + Dodecanoate (n-C12:0) -> AMP + Dodecanoyl-ACP (n-C12:0ACP) + Diphosphate  (cytosol)
   Genes: k141_26_333 or k141_35_321
   MetaNetX MNXR95146

7. Acyl-[acyl-carrier-protein] synthetase  (n-C8:0), EC 6.2.1.
   Acyl carrier protein + ATP + Octanoate (n-C8:0) -> AMP + Octanoyl-ACP (n-C8:0ACP) + Diphosphate  (cytosol)
   Genes: k141_26_333 or k141_35_321
   MetaNetX MNXR95148

8. D-alanine-D-alanine ligase (reversible), EC 6.3.2.4
   2 D-Alanine + ATP <-> ADP + D-Alanyl-D-alanine + H+ + Phosphate  (cytosol)
   Genes: k141_35_74
   Rhea 11224, 11225; KEGG R01150; MetaNetX MNXR95678

9. UDP-N-acetylmuramoyl-L-alanyl-D-glutamyl-meso-2,6-diaminopimeloyl-D-alanyl-D-alanine synthetase, EC 6.3.2.10
   D-Alanyl-D-alanine + ATP + UDP-N-acetylmuramoyl-L-alanyl-D-gamma-glutamyl-meso-2,6-diaminopimelate -> ADP + H+ + Phosphate + UDP-N-acetylmuramoyl-L-alanyl-D-glutamyl-meso-2,6-diaminopimeloyl-D-alanyl-D-alanine  (cytosol)
   Genes: k141_35_113
   MetaNetX MNXR105094

10. Phospho-N-acetylmuramoyl-pentapeptide-transferase (meso-2,6-diaminopimelate), EC 2.7.8.13
   Undecaprenyl phosphate + UDP-N-acetylmuramoyl-L-alanyl-D-glutamyl-meso-2,6-diaminopimeloyl-D-alanyl-D-alanine -> Undecaprenyl-diphospho-N-acetylmuramoyl-L-alanyl-D-glutamyl-meso-2,6-diaminopimeloyl-D-alanyl-D-alanine + UMP  (cytosol)
   Genes: k141_35_237
   MetaNetX MNXR102373

11. UDP-N-acetylglucosamine-N-acetylmuramyl-(pentapeptide)pyrophosphoryl-undecaprenol N-acetylglucosamine transferase, EC 2.4.1.227
   UDP-N-acetyl-D-glucosamine + Undecaprenyl-diphospho-N-acetylmuramoyl-L-alanyl-D-glutamyl-meso-2,6-diaminopimeloyl-D-alanyl-D-alanine -> H+ + Undecaprenyl-diphospho-N-acetylmuramoyl-(N-acetylglucosamine)-L-ala-D-glu-meso-2,6-diaminopimeloyl-D-ala-D-ala + UDP  (cytosol)
   Genes: k141_35_240
   Rhea 31227, 31228; KEGG R05032, R06174; MetaNetX MNXR139325

12. Fatty-acid-CoA ligase (decanoate transport via vectoral Co-A coupling)
   ATP [cytosol] + Coenzyme A [cytosol] + Decanoate (n-C10:0) [periplasm] + H+ [periplasm] -> AMP [cytosol] + Decanoyl-CoA (n-C10:0CoA) [cytosol] + H+ [cytosol] + Diphosphate [cytosol]
   Genes: k141_10_290 or k141_18_51 or k141_26_333 or k141_28_369 or k141_35_50
   MetaNetX MNXR99142

13. Fatty-acid-CoA ligase (dodecanoate transport via vectoral Co-A coupling)
   ATP [cytosol] + Coenzyme A [cytosol] + Dodecanoate (n-C12:0) [periplasm] + H+ [periplasm] -> AMP [cytosol] + Dodecanoyl-CoA (n-C12:0CoA) [cytosol] + H+ [cytosol] + Diphosphate [cytosol]
   Genes: k141_10_290 or k141_18_51 or k141_26_333 or k141_28_369 or k141_35_50
   MetaNetX MNXR99144

14. Fatty-acid-CoA thioesterase (dodecanoate), EC 3.1.2.2
   Dodecanoyl-CoA (n-C12:0CoA) + H2O -> Coenzyme A + Dodecanoate (n-C12:0) + H+  (cytosol)
   MetaNetX MNXR99128

15. Fatty-acid-CoA ligase (tetradecanoate transport via vectoral Co-A coupling)
   ATP [cytosol] + Coenzyme A [cytosol] + H+ [periplasm] + Tetradecanoate (n-C14:0) [periplasm] -> AMP [cytosol] + H+ [cytosol] + Diphosphate [cytosol] + Tetradecanoyl-CoA (n-C14:0CoA) [cytosol]
   Genes: k141_10_290 or k141_18_51 or k141_26_333 or k141_28_369 or k141_35_50
   MetaNetX MNXR99147

16. Fatty-acid-CoA thioesterase (tetradecanoate), EC 3.1.2.2
   H2O + Tetradecanoyl-CoA (n-C14:0CoA) -> Coenzyme A + H+ + Tetradecanoate (n-C14:0)  (cytosol)
   MetaNetX MNXR99129

17. Fatty-acid-CoA ligase (tetradecenoate transport via vectoral Co-A coupling)
   ATP [cytosol] + Coenzyme A [cytosol] + H+ [periplasm] + Tetradecenoate (n-C14:1) [periplasm] -> AMP [cytosol] + H+ [cytosol] + Diphosphate [cytosol] + Tetradecenoyl-CoA (n-C14:1CoA) [cytosol]
   Genes: k141_10_290 or k141_18_51 or k141_26_333 or k141_28_369 or k141_35_50
   MetaNetX MNXR99149

18. Fatty-acid-CoA thioesterase (tetradecenoate)
   H2O + Tetradecenoyl-CoA (n-C14:1CoA) -> Coenzyme A + H+ + Tetradecenoate (n-C14:1)  (cytosol)
   MetaNetX MNXR99130

19. Fatty-acid-CoA ligase (hexadecanoate transport via vectoral Co-A coupling)
   ATP [cytosol] + Coenzyme A [cytosol] + H+ [periplasm] + Hexadecanoate (n-C16:0) [periplasm] -> AMP [cytosol] + H+ [cytosol] + Palmitoyl-CoA (n-C16:0CoA) [cytosol] + Diphosphate [cytosol]
   Genes: k141_10_290 or k141_18_51 or k141_26_333 or k141_28_369 or k141_35_50
   Rhea 51716, 51717; MetaNetX MNXR99155

20. Fatty-acid-CoA thioesterase (hexadecanoate), EC 3.1.2.2, 3.1.2.22
   H2O + Palmitoyl-CoA (n-C16:0CoA) -> Coenzyme A + H+ + Hexadecanoate (n-C16:0)  (cytosol)
   Rhea 16645, 16646; KEGG R01274; MetaNetX MNXR99131

21. Fatty-acid-CoA ligase (hexadecenoate transport via vectoral Co-A coupling)
   ATP [cytosol] + Coenzyme A [cytosol] + H+ [periplasm] + Hexadecenoate (n-C16:1) [periplasm] -> AMP [cytosol] + H+ [cytosol] + Hexadecenoyl-CoA (n-C16:1CoA) [cytosol] + Diphosphate [cytosol]
   Genes: k141_10_290 or k141_18_51 or k141_26_333 or k141_28_369 or k141_35_50
   MetaNetX MNXR99158

22. Fatty-acid-CoA thioesterase (hexadecenoate)
   H2O + Hexadecenoyl-CoA (n-C16:1CoA) -> Coenzyme A + H+ + Hexadecenoate (n-C16:1)  (cytosol)
   MetaNetX MNXR99132

23. Fatty-acid-CoA ligase (octadecanoate transport via vectoral Co-A coupling)
   ATP [cytosol] + Coenzyme A [cytosol] + H+ [periplasm] + Octadecanoate (n-C18:0) [periplasm] -> AMP [cytosol] + H+ [cytosol] + Diphosphate [cytosol] + Stearoyl-CoA (n-C18:0CoA) [cytosol]
   Genes: k141_10_290 or k141_18_51 or k141_26_333 or k141_28_369 or k141_35_50
   Rhea 51720, 51721; MetaNetX MNXR99167

24. Fatty-acid-CoA thioesterase (octadecanoate), EC 3.1.2.2
   H2O + Stearoyl-CoA (n-C18:0CoA) -> Coenzyme A + H+ + Octadecanoate (n-C18:0)  (cytosol)
   Rhea 30139, 30140; KEGG R08174; MetaNetX MNXR99133

25. Fatty-acid-CoA ligase (octadecenoate transport via vectoral Co-A coupling)
   ATP [cytosol] + Coenzyme A [cytosol] + H+ [periplasm] + Octadecenoate (n-C18:1) [periplasm] -> AMP [cytosol] + H+ [cytosol] + Octadecenoyl-CoA (n-C18:1CoA) [cytosol] + Diphosphate [cytosol]
   Genes: k141_10_290 or k141_18_51 or k141_26_333 or k141_28_369 or k141_35_50
   MetaNetX MNXR99173

26. Fatty-acid-CoA thioesterase (octadecenoate)
   H2O + Octadecenoyl-CoA (n-C18:1CoA) -> Coenzyme A + H+ + Octadecenoate (n-C18:1)  (cytosol)
   MetaNetX MNXR99134

27. Fatty-acid-CoA ligase (hexanoate transport via vectoral Co-A coupling)
   ATP [cytosol] + Coenzyme A [cytosol] + H+ [periplasm] + Hexanoate (n-C6:0) [periplasm] -> AMP [cytosol] + H+ [cytosol] + Hexanoyl-CoA (n-C6:0CoA) [cytosol] + Diphosphate [cytosol]
   Genes: k141_10_290 or k141_18_51 or k141_26_333 or k141_28_369 or k141_35_50
   MetaNetX MNXR99204

28. Fatty-acid-CoA thioesterase (hexanoate)
   H2O + Hexanoyl-CoA (n-C6:0CoA) -> Coenzyme A + H+ + Hexanoate (n-C6:0)  (cytosol)
   MetaNetX MNXR99139

29. Fatty-acid-CoA ligase (octanoate transport via vectoral Co-A coupling)
   ATP [cytosol] + Coenzyme A [cytosol] + H+ [periplasm] + Octanoate (n-C8:0) [periplasm] -> AMP [cytosol] + H+ [cytosol] + Octanoyl-CoA (n-C8:0CoA) [cytosol] + Diphosphate [cytosol]
   Genes: k141_10_290 or k141_18_51 or k141_26_333 or k141_28_369 or k141_35_50
   Rhea 51824, 51825; MetaNetX MNXR99206

30. Glucosamine-1-phosphate N-acetyltransferase, EC 2.3.1.157, 2.3.1.4
   Acetyl-CoA + D-Glucosamine 1-phosphate -> N-Acetyl-D-glucosamine 1-phosphate + Coenzyme A + H+  (cytosol)
   Genes: k141_11_155 or k141_11_66 or k141_25_84
   MetaNetX MNXR99841

31. UDP-N-acetylglucosamine diphosphorylase, EC 2.7.7.23
   N-Acetyl-D-glucosamine 1-phosphate + H+ + UTP -> Diphosphate + UDP-N-acetyl-D-glucosamine  (cytosol)
   Genes: k141_11_155 or k141_11_66 or k141_25_84
   MetaNetX MNXR105033

32. UDP-N-acetylglucosamine 1-carboxyvinyltransferase, EC 2.5.1.7
   Phosphoenolpyruvate + UDP-N-acetyl-D-glucosamine -> Phosphate + UDP-N-acetyl-3-O-(1-carboxyvinyl)-D-glucosamine  (cytosol)
   Genes: k141_28_238
   Rhea 18681, 18682; KEGG R00660; MetaNetX MNXR105032

33. UDP-N-acetylenolpyruvoylglucosamine reductase, EC 1.3.1.98
   H+ + Nicotinamide adenine dinucleotide phosphate - reduced + UDP-N-acetyl-3-O-(1-carboxyvinyl)-D-glucosamine -> Nicotinamide adenine dinucleotide phosphate + UDP-N-acetylmuramate  (cytosol)
   Genes: k141_10_266
   Rhea 12248, 12249; KEGG R03192; MetaNetX MNXR141027

34. UDP-N-acetylmuramoyl-L-alanine synthetase, EC 6.3.2.8
   L-Alanine + ATP + UDP-N-acetylmuramate -> ADP + H+ + Phosphate + UDP-N-acetylmuramoyl-L-alanine  (cytosol)
   Genes: k141_35_238 or k141_35_241
   Rhea 23372, 23373; KEGG R03193; MetaNetX MNXR141024

35. UDP-N-acetylmuramoyl-L-alanyl-D-glutamate synthetase, EC 6.3.2.9
   ATP + D-Glutamate + UDP-N-acetylmuramoyl-L-alanine -> ADP + H+ + Phosphate + UDP-N-acetylmuramoyl-L-alanyl-D-glutamate  (cytosol)
   Genes: k141_35_238
   Rhea 16429, 16430; KEGG R02783; MetaNetX MNXR105038

36. UDP-N-acetylmuramoyl-L-alanyl-D-glutamyl-meso-2,6-diaminopimelate synthetase, EC 6.3.2.13
   Meso-2,6-Diaminoheptanedioate + ATP + UDP-N-acetylmuramoyl-L-alanyl-D-glutamate -> ADP + H+ + Phosphate + UDP-N-acetylmuramoyl-L-alanyl-D-gamma-glutamyl-meso-2,6-diaminopimelate  (cytosol)
   Genes: k141_35_236
   MetaNetX MNXR105013

37. UTP-glucose-1-phosphate uridylyltransferase (irreversible), EC 2.7.7.64, 2.7.7.9
   D-Glucose 1-phosphate + H+ + UTP -> Diphosphate + UDPglucose  (cytosol)
   Genes: k141_9_19
   Rhea 19889, 19890; KEGG R00289; MetaNetX MNXR143121

38. Glutamine-fructose-6-phosphate transaminase, EC 2.6.1.16
   D-Fructose 6-phosphate + L-Glutamine -> D-Glucosamine 6-phosphate + L-Glutamate  (cytosol)
   Genes: k141_11_94
   MetaNetX MNXR100107

39. Phosphoglucosamine mutase, EC 5.4.2.10
   D-Glucosamine 1-phosphate <-> D-Glucosamine 6-phosphate  (cytosol)
   Genes: k141_25_44 or k141_28_406
   Rhea 23424, 23425; KEGG R02060; MetaNetX MNXR102526

40. Glutamate racemase, EC 5.1.1.3
   D-Glutamate <-> L-Glutamate  (cytosol)
   Genes: k141_35_64
   Rhea 12813, 12814; KEGG R00260; MetaNetX MNXR100288

41. Mannose-1-phosphate guanylyltransferase (GDP), EC 2.7.7.22
   GDP + H+ + D-Mannose 1-phosphate -> GDP-D-mannose + Phosphate  (cytosol)
   Genes: k141_10_310 or k141_15_12 or k141_25_86
   Rhea 12905, 12906; KEGG R00883; MetaNetX MNXR101376

42. Myo-inositol 1-phosphatase, EC 3.1.3.25
   H2O + 1D-myo-Inositol 1-phosphate -> Myo-Inositol + Phosphate  (cytosol)
   Genes: k141_49_102 or k141_5_55
   Rhea 27670, 27671; KEGG R01185; MetaNetX MNXR101570

43. Undecaprenyl-diphosphatase
   H2O + Undecaprenyl diphosphate -> H+ + Phosphate + Undecaprenyl phosphate  (cytosol)
   Genes: k141_29_53 or k141_48_81
   Rhea 17069, 17070; MetaNetX MNXR105042

44. Undecaprenyl-diphosphatase (periplasm)
   H2O + Undecaprenyl diphosphate -> H+ + Phosphate + Undecaprenyl phosphate  (extracellular space)
   Genes: k141_29_53
   Rhea 17069, 17070; MetaNetX MNXR105042

Genes: k141_23_35, k141_26_333, k141_35_321, k141_35_74, k141_25_48, k141_10_290, k141_18_51, k141_28_369, k141_35_50, k141_11_155, k141_11_66, k141_25_84, k141_9_19, k141_11_94, k141_35_64, k141_10_310, k141_15_12, k141_25_86, k141_49_102, k141_5_55, k141_35_237, k141_25_44, k141_28_406, k141_35_236, k141_28_238, k141_35_240, k141_35_238, k141_35_241, k141_10_266, k141_29_53, k141_48_81, k141_35_113

Subsystem: Cell Envelope Biosynthesis